Pathway: Amino sugar and nucleotide sugar metabolism - Prochlorococcus marinus subsp. marinus CCMP1375
KEGG pathway pma00520
Organism: Prochlorococcus marinus subsp. marinus CCMP1375 (Prokaryotes > Bacteria > Cyanobacteriota > Prochlorococcus)
Genes are placed on KEGG's reference pathway by orthology. The organism may not use every step.
Class: Metabolism > Glycan biosynthesis and metabolism

UDP-MurNAc biosynthesis, Fru-6P => UDP-MurNAc (module M00995, complete in this genome)
1) D-Fructose 6-phosphate => D-Glucosamine 6-phosphate. L-Glutamine + D-Fructose 6-phosphate <=> L-Glutamate + D-Glucosamine 6-phosphate (R00768, EC 2.6.1.16). Catalysed by glutamine---fructose-6-phosphate transaminase (isomerizing): glmS (Pro_1766).
2) D-Glucosamine 6-phosphate <=> alpha-D-Glucosamine 1-phosphate. alpha-D-Glucosamine 1-phosphate <=> D-Glucosamine 6-phosphate (R02060, EC 5.4.2.10). Catalysed by phosphoglucosamine mutase: manB (Pro_0271).
3) alpha-D-Glucosamine 1-phosphate => N-Acetyl-alpha-D-glucosamine 1-phosphate. Acetyl-CoA + alpha-D-Glucosamine 1-phosphate <=> CoA + N-Acetyl-alpha-D-glucosamine 1-phosphate (R05332, EC 2.3.1.157). Catalysed by bifunctional UDP-N-acetylglucosamine pyrophosphorylase / glucosamine-1-phosphate N-acetyltransferase: glmU (Pro_1050).
4) N-Acetyl-alpha-D-glucosamine 1-phosphate => UDP-N-acetyl-alpha-D-glucosamine. UTP + N-Acetyl-alpha-D-glucosamine 1-phosphate <=> Diphosphate + UDP-N-acetyl-alpha-D-glucosamine (R00416, EC 2.7.7.23). Catalysed by bifunctional UDP-N-acetylglucosamine pyrophosphorylase / glucosamine-1-phosphate N-acetyltransferase: glmU.
5) UDP-N-acetyl-alpha-D-glucosamine => UDP-N-acetyl-3-(1-carboxyvinyl)-D-glucosamine. Phosphoenolpyruvate + UDP-N-acetyl-alpha-D-glucosamine <=> UDP-N-acetyl-3-(1-carboxyvinyl)-D-glucosamine + Orthophosphate (R00660, EC 2.5.1.7). Catalysed by UDP-N-acetylglucosamine 1-carboxyvinyltransferase: murA (Pro_1374), murA (Pro_1539).
6) UDP-N-acetyl-3-(1-carboxyvinyl)-D-glucosamine => UDP-N-acetylmuramate. UDP-N-acetylmuramate + NAD+ <=> UDP-N-acetyl-3-(1-carboxyvinyl)-D-glucosamine + NADH + H+ (R03191, EC 1.3.1.98). Catalysed by UDP-N-acetylmuramate dehydrogenase: murB (Pro_0021). Alternatively: UDP-N-acetylmuramate + NADP+ <=> UDP-N-acetyl-3-(1-carboxyvinyl)-D-glucosamine + NADPH + H+ (R03192, EC 1.3.1.98). Catalysed by UDP-N-acetylmuramate dehydrogenase: murB.

UDP-Glc biosynthesis, Glc => UDP-Glc (module M00549, complete in this genome)
1) alpha-D-Glucose => alpha-D-Glucose 6-phosphate. ATP + alpha-D-Glucose <=> ADP + alpha-D-Glucose 6-phosphate (R01786, EC 2.7.1.2). Catalysed by glucokinase: glk (Pro_1065).
2) alpha-D-Glucose 6-phosphate <=> D-Glucose 1-phosphate. D-Glucose 1-phosphate <=> alpha-D-Glucose 6-phosphate (R00959, EC 5.4.2.2). Catalysed by phosphoglucomutase: pgm (Pro_0090).
3) D-Glucose 1-phosphate <=> UDP-glucose. UTP + D-Glucose 1-phosphate <=> Diphosphate + UDP-glucose (R00289, EC 2.7.7.9). Catalysed by UTP---glucose-1-phosphate uridylyltransferase: GCD1 (Pro_0175).

UDP-GlcA/GalA biosynthesis, UDP-Glc => UDP-GlcA => UDP-GalA (module M00999, complete in this genome)
1) UDP-glucose => UDP-glucuronate. UDP-glucose + H2O + 2 NAD+ <=> UDP-glucuronate + 2 NADH + 2 H+ (R00286, EC 1.1.1.22). Catalysed by UDPglucose 6-dehydrogenase: ugd (Pro_1312).
2) UDP-glucuronate <=> UDP-D-galacturonate (R01385, EC 5.1.3.6). Catalysed by UDP-glucuronate 4-epimerase: wcaG (Pro_1315).

UDP-Galf biosynthesis, UDP-Glc => UDP-Galf (module M01004, complete in this genome)
1) UDP-glucose <=> UDP-alpha-D-galactose (R00291, EC 5.1.3.2). Catalysed by UDP-glucose 4-epimerase: galE (Pro_1314).
2) UDP-alpha-D-galactose <=> UDP-alpha-D-galactofuranose (R00505, EC 5.4.99.9). Catalysed by UDP-galactopyranose mutase: glf (Pro_1286).

Further reactions
1,6-Anhydro-N-acetyl-beta-muramate => N-Acetylmuramic acid 6-phosphate. ATP + 1,6-Anhydro-N-acetyl-beta-muramate + H2O <=> ADP + N-Acetylmuramic acid 6-phosphate (R12755, EC 2.7.1.170). Catalysed by anhydro-N-acetylmuramic acid kinase: Pro_0100.
UDP-glucuronate => UDP-D-xylose. UDP-glucuronate <=> UDP-D-xylose + CO2 (R01384, EC 4.1.1.35). Catalysed by UDP-glucuronate decarboxylase: wcaG (Pro_1313).
D-Mannose 1-phosphate <=> GDP-mannose. GTP + D-Mannose 1-phosphate <=> Diphosphate + GDP-mannose (R00885, EC 2.7.7.13). Catalysed by mannose-1-phosphate guanylyltransferase: GCD1 (Pro_1320); mannose-1-phosphate guanylyltransferase: manC (Pro_1765).
N-Acetyl-D-glucosamine 6-phosphate => D-Glucosamine 6-phosphate. N-Acetyl-D-glucosamine 6-phosphate + H2O <=> D-Glucosamine 6-phosphate + Acetate (R02059, EC 3.5.1.25). Catalysed by N-acetylglucosamine-6-phosphate deacetylase: nagA (Pro_0192).
N-Acetylmuramic acid 6-phosphate <=> N-Acetyl-D-glucosamine 6-phosphate. (R)-Lactate + N-Acetyl-D-glucosamine 6-phosphate <=> N-Acetylmuramic acid 6-phosphate + H2O (R08555, EC 4.2.1.126). Catalysed by N-acetylmuramic acid 6-phosphate etherase: Pro_0941.
alpha-D-Glucose 6-phosphate <=> beta-D-Fructose 6-phosphate (R02740, EC 5.3.1.9). Catalysed by glucose-6-phosphate isomerase: pgi (Pro_0946).
alpha-D-Glucose 6-phosphate <=> D-Fructose 6-phosphate (R13199, EC 5.3.1.9). Catalysed by glucose-6-phosphate isomerase: pgi.
D-Glucose 1-phosphate <=> ADP-glucose. ATP + D-Glucose 1-phosphate <=> Diphosphate + ADP-glucose (R00948, EC 2.7.7.27). Catalysed by glucose-1-phosphate adenylyltransferase: glgC (Pro_0842).
UDP-glucose => UDP-6-sulfoquinovose. UDP-glucose + Sulfite <=> UDP-6-sulfoquinovose + H2O (R05775, EC 3.13.1.1). Catalysed by UDP-sulfoquinovose synthase: wcaG (Pro_1826).
UDP-L-arabinose <=> UDP-L-arabinofuranose (R09009, EC 5.4.99.9). Catalysed by UDP-galactopyranose mutase: glf.
D-Fructose => D-Fructose 6-phosphate. ATP + D-Fructose <=> ADP + D-Fructose 6-phosphate (R00760, EC 2.7.1.4). Catalysed by fructokinase: rbsK (Pro_1788).

Modules complete in this genome
UDP-Glc biosynthesis, Glc => UDP-Glc (M00549)
UDP-GlcNAc biosynthesis, prokaryotes, Fru-6P => UDP-GlcNAc (M00909)
UDP-MurNAc biosynthesis, Fru-6P => UDP-MurNAc (M00995)
UDP-GlcA/GalA biosynthesis, UDP-Glc => UDP-GlcA => UDP-GalA (M00999)
UDP-Galf biosynthesis, UDP-Glc => UDP-Galf (M01004)
